Glyoxylate and dicarboxylate metabolism in Olsenella sp. An188 (metagenomic species pangenome msp_1528)
Subsystem of Gut microbiome atlas model msp_1528, a genome-scale metabolic model of Olsenella sp. An188 (metagenomic species pangenome msp_1528). It holds 6 reactions.
The model file names no subsystems; reactions are grouped by the subsystem or pathway that their identifiers have in BiGG, VMH, KEGG or MetaCyc, so a group may be only a fragment of its pathway.

1. 4-Hydroxy-2-oxoglutarate glyoxylate-lyase (rxn00328), EC 4.1.3.16, 4.1.1.3, 4.1.2.14
   4-Hydroxy-2-oxoglutarate => Pyruvate + Glyoxalate  (cytosol)

2. Glycolate:NAD+ oxidoreductase (rxn00512), EC 1.1.1.26, 1.1.1.29
   NADH + Glyoxalate + H+ => NAD + Glycolate  (cytosol)

3. Formate:NAD+ oxidoreductase (rxn00371), EC 1.2.1.2
   NAD + Formate => NADH + CO2  (cytosol)

4. 2-Phosphoglycolate phosphohydrolase (rxn00980), EC 3.1.3.18
   H2O + 2-Phosphoglycolate => Phosphate + H+ + Glycolate  (cytosol)

5. Glycol:NAD+ oxidoreductase (rxn01305), EC 1.1.1.77
   NAD + 1,2-Ethanediol <=> NADH + H+ + Glycolaldehyde  (cytosol)

6. L-Glutamate:ferredoxin oxidoreductase (transaminating) (rxn12822), EC 1.4.7.1
   2-Oxoglutarate + L-Glutamine + 2 H+ + 2 Reducedferredoxin => 2 L-Glutamate + 2 Oxidizedferredoxin  (cytosol)